Path2Models BMID000000141372: C5-Branched dibasic acid metabolism
Organism: Actinobacillus pleuropneumoniae serotype 5b (strain L20)
5 reactions and 13 genes.
The model assigns no subsystems; reactions are grouped by the KEGG pathway of their KEGG reaction, so a group may be only a fragment of its pathway. Arrows are two-way because the pipeline did not curate directions.

reaction | equation | compartment | EC | gene rule | PMID
MNXR15483_i: R03898 | H2O + citraconate(2-) <-> D-erythro-3-methylmalate(2-) | intracellular | 4.2.1.35 | APL_0138 or APL_0139 | -
MNXR14719_i: (2R,3S)-3-methylmalate:NAD+ oxidoreductase | NADH(2-) + CO(2) + 2-oxobutanoate <-> D-erythro-3-methylmalate(2-) + NAD(+) | intracellular | 1.1.1.85, 1.1.1.n5 | APL_0432 | -
MNXR7636_i: (R)-2-Methylmalate hydro-lyase | H2O + citraconate(2-) <-> D-citramalate(2-) | intracellular | 4.2.1.35 | APL_0138 or APL_0139 | -
MNXR392_i: pyruvate:pyruvate acetaldehydetransferase (decarboxylating) | H(+) + 2 pyruvate <-> CO(2) + 2-acetyllactate | intracellular | 2.2.1.6, 4.1.3.18 | APL_0098 or APL_0099 or APL_0727 or APL_0728 or MetaCyc_GHV7_103_MONOMER or MetaCyc_GHV7_104_MONOMER or MetaCyc_GHV7_736_MONOMER or MetaCyc_GHV7_737_MONOMER | -
MNXR3139_i: Itaconate:CoA ligase (ADP-forming) | CoA + itaconate(2-) + ATP <-> itaconyl-CoA(5-) + ADP + phosphate | intracellular | 6.2.1.5 | APL_0451 or APL_0452 | -